GintestinalisAssemblageEP15 (maureencarey/paradigm): Nucleotide Metabolism
Organism: an organism or community that the file does not name
3 reactions and 4 genes.
The model file names no subsystems; reactions are grouped by the subsystem or pathway that their identifiers have in BiGG, VMH, KEGG or MetaCyc, so a group may be only a fragment of its pathway.

1. Adenylate kinase (Inorganic triphosphate), EC 2.7.4.3
   AMP + Inorganic triphosphate -> ADP + Diphosphate  (cytosol)
   Genes: GLP15_2807-t26_1-p1

2. 5-Methylcytosine aminohydrolase, EC 3.5.4.1
   5-Methylcytosine + H2O + H+ -> Ammonium + Thymine  (cytosol)
   Genes: GLP15_3923-t26_1-p1

3. CTP synthase  NH3, EC 6.3.4.2
   ATP + Ammonium + UTP -> ADP + CTP + 2 H+ + Phosphate  (cytosol)
   Genes: GLP15_4191-t26_1-p1 or GLP15_578-t26_1-p1